A KEGG organism pathway
Organism: Acinetobacter baumannii BJAB07104 (Prokaryotes > Bacteria > other Gammaproteobacteria > Acinetobacter)
The steps and any description are KEGG's general ones. This genome's genes are matched to them by orthology.

[Reactions]
  4-Maleylacetoacetate <=> 4-Fumarylacetoacetate (R03181, EC 5.2.1.2). Catalysed by maleylacetoacetate isomerase: BJAB07104_03711.
  4-Fumarylacetoacetate => Fumarate + Acetoacetate. Acetoacetate + Fumarate <=> 4-Fumarylacetoacetate + H2O (R01364, EC 3.7.1.2). Catalysed by fumarylacetoacetase: BJAB07104_03710.
  Acrylamide => Acrylic acid. Acrylic acid + Ammonia <=> Acrylamide + H2O (R05551, EC 3.5.1.4). Catalysed by amidase: BJAB07104_01763.
  Phenylacetaldehyde => Phenylacetic acid. Phenylacetaldehyde + NAD+ + H2O <=> Phenylacetic acid + NADH + H+ (R02536, EC 1.2.1.39). Catalysed by phenylacetaldehyde dehydrogenase: BJAB07104_01775.
  2-Phenylacetamide => Phenylacetic acid. 2-Phenylacetamide + H2O <=> Phenylacetic acid + Ammonia (R02540, EC 3.5.1.4). Catalysed by amidase: BJAB07104_01763.

The pathway described above: Styrene degradation - Acinetobacter baumannii BJAB07104
KEGG pathway abj00643
Class: Metabolism > Xenobiotics biodegradation and metabolism
